A KEGG organism pathway
Organism: Chryseobacterium sp. 3008163 (Prokaryotes > Bacteria > Bacteroidota > Chryseobacterium)
Projected from a reference pathway through KEGG orthologs, so not all of it need apply to this organism.
Only part of this genome's gene assignments is listed here.

Reaction sequence 1
Step 1: ADP => dADP. dADP + Thioredoxin disulfide + H2O <=> Thioredoxin + ADP (R02017, EC 1.17.4.1). Catalysed by ribonucleoside-diphosphate reductase alpha chain: EAG08_06235; ribonucleoside-diphosphate reductase beta chain: EAG08_06220.
Step 2: dADP <=> dATP. ATP + dADP <=> ADP + dATP (R01137, EC 2.7.4.6). Catalysed by nucleoside-diphosphate kinase: EAG08_20285.
Step 3: New starting compound: GDP => dGDP. dGDP + Thioredoxin disulfide + H2O <=> GDP + Thioredoxin (R02019, EC 1.17.4.1). Catalysed by ribonucleoside-diphosphate reductase alpha chain: EAG08_06235; ribonucleoside-diphosphate reductase beta chain: EAG08_06220.
Step 4: dGDP <=> dGTP. ATP + dGDP <=> ADP + dGTP (R01857, EC 2.7.4.6). Catalysed by nucleoside-diphosphate kinase: EAG08_20285.
Step 5: New starting compound: CDP => dCDP. dCDP + Thioredoxin disulfide + H2O <=> Thioredoxin + CDP (R02024, EC 1.17.4.1). Catalysed by ribonucleoside-diphosphate reductase alpha chain: EAG08_06235; ribonucleoside-diphosphate reductase beta chain: EAG08_06220.
Step 6: dCDP <=> dCTP. ATP + dCDP <=> ADP + dCTP (R02326, EC 2.7.4.6). Catalysed by nucleoside-diphosphate kinase: EAG08_20285.
Step 7: New starting compound: UDP <=> dUDP. dUDP + Thioredoxin disulfide + H2O <=> Thioredoxin + UDP (R02018, EC 1.17.4.1). Catalysed by ribonucleoside-diphosphate reductase alpha chain: EAG08_06235; ribonucleoside-diphosphate reductase beta chain: EAG08_06220.
Step 8: dUDP <=> dUTP. ATP + dUDP <=> ADP + dUTP (R02331, EC 2.7.4.6). Catalysed by nucleoside-diphosphate kinase: EAG08_20285.

Reaction sequence 2
Step 1: IMP => N6-(1,2-Dicarboxyethyl)-AMP. GTP + IMP + L-Aspartate <=> GDP + Orthophosphate + N6-(1,2-Dicarboxyethyl)-AMP (R01135, EC 6.3.4.4). Catalysed by adenylosuccinate synthase: EAG08_11315, EAG08_16880.
Step 2: N6-(1,2-Dicarboxyethyl)-AMP => AMP. N6-(1,2-Dicarboxyethyl)-AMP <=> Fumarate + AMP (R01083, EC 4.3.2.2). Catalysed by adenylosuccinate lyase: EAG08_18145.
Step 3: AMP <=> ADP. ATP + AMP <=> 2 ADP (R00127, EC 2.7.4.3). Catalysed by adenylate kinase: EAG08_16850.
Step 4: ADP <=> ATP. ATP + NDP <=> ADP + Nucleoside triphosphate (R00331, EC 2.7.4.6). Catalysed by nucleoside-diphosphate kinase: EAG08_20285.

Reaction sequence 3 (genes listed for only part of it)
Step 1: IMP => Xanthosine 5'-phosphate. Reaction R01130.
Step 2: Xanthosine 5'-phosphate => GMP. ATP + Xanthosine 5'-phosphate + Ammonia <=> AMP + Diphosphate + GMP (R01230, EC 6.3.5.2). Catalysed by GMP synthase (glutamine-hydrolysing): EAG08_02525. Alternatively: ATP + Xanthosine 5'-phosphate + L-Glutamine + H2O <=> AMP + Diphosphate + GMP + L-Glutamate (R01231, EC 6.3.5.2). Catalysed by GMP synthase (glutamine-hydrolysing): EAG08_02525.
Step 3: GMP <=> GDP. ATP + GMP <=> ADP + GDP (R00332, EC 2.7.4.8). Catalysed by guanylate kinase: EAG08_07415.
Step 4: GDP <=> GTP. ATP + GDP <=> ADP + GTP (R00330, EC 2.7.4.6). Catalysed by nucleoside-diphosphate kinase: EAG08_20285.

Reaction sequence 4 (genes listed for only part of it)
Step 1: UDP <=> dUDP. Reaction R02018 (EAG08_06235, EAG08_06220), as in step 7 of reaction sequence 1.
Step 2: dUDP <=> dUTP. Reaction R02331 (EAG08_20285), as in step 8 of reaction sequence 1.
Step 3: dUTP => dUMP. Reaction R02100.
Step 4: dUMP => dTMP. dUMP + 5,10-Methylenetetrahydrofolate <=> Dihydrofolate + dTMP (R02101, EC 2.1.1.45). Catalysed by thymidylate synthase: EAG08_05420.
Step 5: dTMP => dTDP. Reaction R02094.
Step 6: dTDP <=> dTTP. ATP + dTDP <=> ADP + dTTP (R02093, EC 2.7.4.6). Catalysed by nucleoside-diphosphate kinase: EAG08_20285.

Reaction sequence 5 (genes listed for only part of it)
Step 1: GMP => Guanosine. GMP + H2O <=> Guanosine + Orthophosphate (R01227, EC 3.1.3.5). Catalysed by 5'/3'-nucleotidase: surE (EAG08_11045).
Step 2: Guanosine <=> Guanine. Guanosine + Orthophosphate <=> Guanine + alpha-D-Ribose 1-phosphate (R02147, EC 2.4.2.1). Catalysed by purine-nucleoside phosphorylase: deoD (EAG08_06580).
Step 3: Guanine => Xanthine. Reaction R01676.
Step 4: Xanthine => Urate. Xanthine + NAD+ + H2O <=> Urate + NADH + H+ (R02103, EC 1.17.1.4). Catalysed by xanthine dehydrogenase YagR molybdenum-binding subunit: EAG08_00245; xanthine dehydrogenase YagS FAD-binding subunit: EAG08_00240.

Further reactions
IMP => Inosine. IMP + H2O <=> Inosine + Orthophosphate (R01126, EC 3.1.3.5). Catalysed by 5'/3'-nucleotidase: surE.
AMP => Adenosine. AMP + H2O <=> Adenosine + Orthophosphate (R00183, EC 3.1.3.5). Catalysed by 5'/3'-nucleotidase: surE.
Inosine <=> Hypoxanthine. Inosine + Orthophosphate <=> Hypoxanthine + alpha-D-Ribose 1-phosphate (R01863, EC 2.4.2.1). Catalysed by purine-nucleoside phosphorylase: deoD.
Hypoxanthine => Xanthine. Hypoxanthine + NAD+ + H2O <=> Xanthine + NADH + H+ (R01768, EC 1.17.1.4). Catalysed by xanthine dehydrogenase YagR molybdenum-binding subunit: EAG08_00245; xanthine dehydrogenase YagS FAD-binding subunit: EAG08_00240.
UDP <=> UTP. ATP + UDP <=> ADP + UTP (R00156, EC 2.7.4.6). Catalysed by nucleoside-diphosphate kinase: EAG08_20285.
CTP <=> CDP. ATP + CDP <=> ADP + CTP (R00570, EC 2.7.4.6). Catalysed by nucleoside-diphosphate kinase: EAG08_20285.
Adenine <=> AMP. AMP + Diphosphate <=> Adenine + 5-Phospho-alpha-D-ribose 1-diphosphate (R00190, EC 2.4.2.7). Catalysed by adenine phosphoribosyltransferase: EAG08_10400.
Adenine => Hypoxanthine. Adenine + H2O <=> Hypoxanthine + Ammonia (R01244, EC 3.5.4.2). Catalysed by adenine deaminase: ade (EAG08_04545).
Hypoxanthine => IMP. IMP + Diphosphate <=> Hypoxanthine + 5-Phospho-alpha-D-ribose 1-diphosphate (R01132, EC 2.4.2.8). Catalysed by hypoxanthine phosphoribosyltransferase: hpt (EAG08_16855).
GMP => IMP. IMP + Ammonia + NADP+ <=> GMP + NADPH + H+ (R01134, EC 1.7.1.7). Catalysed by GMP reductase: EAG08_11095.
dGTP => Deoxyguanosine. dGTP + H2O <=> Deoxyguanosine + Triphosphate (R01856, EC 3.1.5.1). Catalysed by dGTPase: EAG08_18655.
dGMP => Deoxyguanosine. dGMP + H2O <=> Deoxyguanosine + Orthophosphate (R01968, EC 3.1.3.5). Catalysed by 5'/3'-nucleotidase: surE.
Deoxyguanosine <=> Guanine. Deoxyguanosine + Orthophosphate <=> Guanine + 2-Deoxy-D-ribose 1-phosphate (R01969, EC 2.4.2.1). Catalysed by purine-nucleoside phosphorylase: deoD.
Guanine => GMP. GMP + Diphosphate <=> Guanine + 5-Phospho-alpha-D-ribose 1-diphosphate (R01229, EC 2.4.2.8). Catalysed by hypoxanthine phosphoribosyltransferase: hpt.
dGMP <=> dGDP. ATP + dGMP <=> ADP + dGDP (R02090, EC 2.7.4.8). Catalysed by guanylate kinase: EAG08_07415.
Uracil => UMP. UMP + Diphosphate <=> Uracil + 5-Phospho-alpha-D-ribose 1-diphosphate (R00966, EC 2.4.2.9). Catalysed by uracil phosphoribosyltransferase: EAG08_14985.
UMP => Uridine. UMP + H2O <=> Uridine + Orthophosphate (R00963, EC 3.1.3.5). Catalysed by 5'/3'-nucleotidase: surE.
Uridine => UMP. ATP + Uridine <=> ADP + UMP (R00964, EC 2.7.1.48). Catalysed by uridine kinase: EAG08_19680.
Uridine => UMP. GTP + Uridine <=> GDP + UMP (R00968, EC 2.7.1.48). Catalysed by uridine kinase: EAG08_19680.
Uridine <=> Uracil. Uridine + Orthophosphate <=> Uracil + alpha-D-Ribose 1-phosphate (R01876, EC 2.4.2.3). Catalysed by uridine phosphorylase: EAG08_20720.
CMP => Cytidine. CMP + H2O <=> Cytidine + Orthophosphate (R00511, EC 3.1.3.5). Catalysed by 5'/3'-nucleotidase: surE.
Cytidine => CMP. ATP + Cytidine <=> ADP + CMP (R00513, EC 2.7.1.48). Catalysed by uridine kinase: EAG08_19680.
CMP <=> CDP. ATP + CMP <=> ADP + CDP (R00512, EC 2.7.4.25). Catalysed by CMP/dCMP kinase: EAG08_21325.
Cytidine => CMP. GTP + Cytidine <=> GDP + CMP (R00517, EC 2.7.1.48). Catalysed by uridine kinase: EAG08_19680.
Cytidine => Uridine. Cytidine + H2O <=> Uridine + Ammonia (R01878, EC 3.5.4.5). Catalysed by cytidine deaminase: EAG08_05545.
dCMP => dUMP. dCMP + H2O <=> dUMP + Ammonia (R01663, EC 3.5.4.12). Catalysed by dCMP deaminase: EAG08_12825.
dUMP => Deoxyuridine. dUMP + H2O <=> Deoxyuridine + Orthophosphate (R02102, EC 3.1.3.5). Catalysed by 5'/3'-nucleotidase: surE.
Deoxyuridine => dUMP. ATP + Deoxyuridine <=> ADP + dUMP (R02099, EC 2.7.1.21). Catalysed by thymidine kinase: EAG08_11130.
dCMP => Deoxycytidine. dCMP + H2O <=> Deoxycytidine + Orthophosphate (R01664, EC 3.1.3.5). Catalysed by 5'/3'-nucleotidase: surE.
Deoxycytidine => dCMP. ATP + Deoxycytidine <=> ADP + dCMP (R01666, EC 2.7.1.74). Catalysed by deoxyadenosine/deoxycytidine kinase: EAG08_03605.
dCMP <=> dCDP. ATP + dCMP <=> ADP + dCDP (R01665, EC 2.7.4.25). Catalysed by CMP/dCMP kinase: EAG08_21325.
Deoxycytidine => Deoxyuridine. Deoxycytidine + H2O <=> Deoxyuridine + Ammonia (R02485, EC 3.5.4.5). Catalysed by cytidine deaminase: EAG08_05545.
dTMP => Thymidine. dTMP + H2O <=> Thymidine + Orthophosphate (R01569, EC 3.1.3.5). Catalysed by 5'/3'-nucleotidase: surE.
Thymidine => dTMP. ATP + Thymidine <=> ADP + dTMP (R01567, EC 2.7.1.21). Catalysed by thymidine kinase: EAG08_11130.
dTTP => dTMP. dTTP + H2O <=> dTMP + Diphosphate (R11323, EC 3.6.1.-). Catalysed by nucleoside triphosphate pyrophosphatase: maf (EAG08_11230).
Adenosine <=> Adenine. Adenosine + Orthophosphate <=> Adenine + alpha-D-Ribose 1-phosphate (R01561, EC 2.4.2.1). Catalysed by purine-nucleoside phosphorylase: deoD.
Xanthine => Xanthosine 5'-phosphate. Xanthosine 5'-phosphate + Diphosphate <=> Xanthine + 5-Phospho-alpha-D-ribose 1-diphosphate (R02142, EC 2.4.2.8). Catalysed by hypoxanthine phosphoribosyltransferase: hpt.
Xanthosine 5'-phosphate => Xanthosine. Xanthosine 5'-phosphate + H2O <=> Xanthosine + Orthophosphate (R02719, EC 3.1.3.5). Catalysed by 5'/3'-nucleotidase: surE.
Xanthosine <=> Xanthine. Xanthosine + Orthophosphate <=> Xanthine + alpha-D-Ribose 1-phosphate (R02297, EC 2.4.2.1). Catalysed by purine-nucleoside phosphorylase: deoD.
UTP => UMP. UTP + H2O <=> UMP + Diphosphate (R00662, EC 3.6.1.-). Catalysed by nucleoside triphosphate pyrophosphatase: maf.
CTP => CMP. CTP + H2O <=> CMP + Diphosphate (R00515, EC 3.6.1.-). Catalysed by nucleoside triphosphate pyrophosphatase: maf.
XTP => Xanthosine 5'-phosphate. XTP + H2O <=> Xanthosine 5'-phosphate + Diphosphate (R02720, EC 3.6.1.66). Catalysed by XTP/dITP diphosphohydrolase: rdgB (EAG08_03385).
dIDP <=> dITP. ATP + dIDP <=> ADP + dITP (R03530, EC 2.7.4.6). Catalysed by nucleoside-diphosphate kinase: EAG08_20285.
dITP => 2'-Deoxyinosine 5'-phosphate. dITP + H2O <=> 2'-Deoxyinosine 5'-phosphate + Diphosphate (R03531, EC 3.6.1.66). Catalysed by XTP/dITP diphosphohydrolase: rdgB.
2'-Deoxyinosine 5'-phosphate => Deoxyinosine. 2'-Deoxyinosine 5'-phosphate + H2O <=> Deoxyinosine + Orthophosphate (R12958, EC 3.1.3.5). Catalysed by 5'/3'-nucleotidase: surE.
Deoxyinosine <=> Hypoxanthine. Deoxyinosine + Orthophosphate <=> Hypoxanthine + 2-Deoxy-D-ribose 1-phosphate (R02748, EC 2.4.2.1). Catalysed by purine-nucleoside phosphorylase: deoD.
IDP <=> ITP. ATP + IDP <=> ADP + ITP (R00722, EC 2.7.4.6). Catalysed by nucleoside-diphosphate kinase: EAG08_20285.
dAMP <=> dADP. ATP + dAMP <=> ADP + dADP (R01547, EC 2.7.4.3). Catalysed by adenylate kinase: EAG08_16850.
dAMP => Deoxyadenosine. dAMP + H2O <=> Deoxyadenosine + Orthophosphate (R02088, EC 3.1.3.5). Catalysed by 5'/3'-nucleotidase: surE.
Deoxyadenosine => dAMP. ATP + Deoxyadenosine <=> ADP + dAMP (R02089, EC 2.7.1.76). Catalysed by deoxyadenosine/deoxycytidine kinase: EAG08_03605.
Deoxyadenosine <=> Adenine. Deoxyadenosine + Orthophosphate <=> Adenine + 2-Deoxy-D-ribose 1-phosphate (R02557, EC 2.4.2.1). Catalysed by purine-nucleoside phosphorylase: deoD.

Name of this pathway: Nucleotide metabolism - Chryseobacterium sp. 3008163
KEGG pathway chrs01232
Class: Pathway map

Modules complete in this genome
Adenine ribonucleotide biosynthesis, IMP => ADP,ATP (M00049)
Deoxyribonucleotide biosynthesis, ADP/GDP/CDP/UDP => dATP/dGTP/dCTP/dUTP (M00053)
